Pathway: Biosynthesis of amino acids - Ectothiorhodospiraceae bacterium BW-2
KEGG pathway ebx01230
Organism: Ectothiorhodospiraceae bacterium BW-2 (Prokaryotes > Bacteria > other Gammaproteobacteria > unclassified Ectothiorhodospiraceae)
Genes are placed on KEGG's reference pathway by orthology. The organism may not use every step.
Only part of this genome's gene assignments is listed here.
Class: Pathway map

[Valine/isoleucine biosynthesis, pyruvate => valine / 2-oxobutanoate => isoleucine (module M00019, complete in this genome)]
1) Pyruvate => (S)-2-Acetolactate. (S)-2-Acetolactate + CO2 <=> 2 Pyruvate (R00226, EC 2.2.1.6). Catalysed by acetolactate synthase I/III small subunit: ilvN (D5085_05610).
2) (S)-2-Acetolactate <=> 3-Hydroxy-3-methyl-2-oxobutanoic acid (R05071, EC 1.1.1.86). Catalysed by ketol-acid reductoisomerase: ilvC (D5085_05605).
3) 3-Hydroxy-3-methyl-2-oxobutanoic acid => (R)-2,3-Dihydroxy-3-methylbutanoate. (R)-2,3-Dihydroxy-3-methylbutanoate + NADP+ <=> 3-Hydroxy-3-methyl-2-oxobutanoic acid + NADPH + H+ (R04440, EC 1.1.1.86). Catalysed by ketol-acid reductoisomerase: ilvC.
  Alternative to steps 2-3: (S)-2-Acetolactate => (R)-2,3-Dihydroxy-3-methylbutanoate. (R)-2,3-Dihydroxy-3-methylbutanoate + NADP+ <=> (S)-2-Acetolactate + NADPH + H+ (R04439, EC 1.1.1.86). Catalysed by ketol-acid reductoisomerase: ilvC.
4) (R)-2,3-Dihydroxy-3-methylbutanoate => 3-Methyl-2-oxobutanoic acid. Reaction R04441.
5) 3-Methyl-2-oxobutanoic acid <=> L-Valine. Reaction R01214.
6) New starting compound: 2-Oxobutanoate => (S)-2-Aceto-2-hydroxybutanoate. Pyruvate + 2-Oxobutanoate <=> (S)-2-Aceto-2-hydroxybutanoate + CO2 (R08648, EC 2.2.1.6). Catalysed by acetolactate synthase I/III small subunit: ilvN.
7) (S)-2-Aceto-2-hydroxybutanoate <=> (R)-3-Hydroxy-3-methyl-2-oxopentanoate (R05069, EC 1.1.1.86). Catalysed by ketol-acid reductoisomerase: ilvC.
8) (R)-3-Hydroxy-3-methyl-2-oxopentanoate => (R)-2,3-Dihydroxy-3-methylpentanoate. (R)-2,3-Dihydroxy-3-methylpentanoate + NADP+ <=> (R)-3-Hydroxy-3-methyl-2-oxopentanoate + NADPH + H+ (R05068, EC 1.1.1.86). Catalysed by ketol-acid reductoisomerase: ilvC.
9) (R)-2,3-Dihydroxy-3-methylpentanoate => (S)-3-Methyl-2-oxopentanoic acid. Reaction R05070.
10) (S)-3-Methyl-2-oxopentanoic acid <=> L-Isoleucine. Reaction R02199.

[Shikimate pathway, phosphoenolpyruvate + erythrose-4P => chorismate (module M00022, complete in this genome)]
1) Phosphoenolpyruvate + D-Erythrose 4-phosphate => 2-Dehydro-3-deoxy-D-arabino-heptonate 7-phosphate. Phosphoenolpyruvate + D-Erythrose 4-phosphate + H2O <=> 2-Dehydro-3-deoxy-D-arabino-heptonate 7-phosphate + Orthophosphate (R01826, EC 2.5.1.54). Catalysed by 3-deoxy-7-phosphoheptulonate synthase: aroF (D5085_17065).
2) 2-Dehydro-3-deoxy-D-arabino-heptonate 7-phosphate => 3-Dehydroquinate. Reaction R03083.
3) 3-Dehydroquinate => 3-Dehydroshikimate. 3-Dehydroquinate <=> 3-Dehydroshikimate + H2O (R03084, EC 4.2.1.10). Catalysed by 3-dehydroquinate dehydratase II: aroQ (D5085_14450).
4) 3-Dehydroshikimate => Shikimate. Reaction R02413.
5) Shikimate => Shikimate 3-phosphate. ATP + Shikimate <=> ADP + Shikimate 3-phosphate (R02412, EC 2.7.1.71). Catalysed by shikimate kinase: aroK (D5085_08110).
6) Shikimate 3-phosphate => 5-O-(1-Carboxyvinyl)-3-phosphoshikimate. Phosphoenolpyruvate + Shikimate 3-phosphate <=> Orthophosphate + 5-O-(1-Carboxyvinyl)-3-phosphoshikimate (R03460, EC 2.5.1.19). Catalysed by 3-phosphoshikimate 1-carboxyvinyltransferase: aroA (D5085_17055).
7) 5-O-(1-Carboxyvinyl)-3-phosphoshikimate => Chorismate. Reaction R01714.

[Isoleucine biosynthesis, pyruvate => 2-oxobutanoate (module M00535, partly present)]
1) Pyruvate => (R)-2-Methylmalate. Reaction R07399.
2) (R)-2-Methylmalate => 2-Methylmaleate. (R)-2-Methylmalate <=> 2-Methylmaleate + H2O (R03896, EC 4.2.1.35). Catalysed by 3-isopropylmalate/(R)-2-methylmalate dehydratase large subunit: leuC (D5085_14070); 3-isopropylmalate/(R)-2-methylmalate dehydratase small subunit: leuD (D5085_14075).
3) 2-Methylmaleate => D-erythro-3-Methylmalate. 2-Methylmaleate + H2O <=> D-erythro-3-Methylmalate (R03898, EC 4.2.1.35). Catalysed by 3-isopropylmalate/(R)-2-methylmalate dehydratase large subunit: leuC; 3-isopropylmalate/(R)-2-methylmalate dehydratase small subunit: leuD.
4) D-erythro-3-Methylmalate => 2-Oxobutanoate. 2-Oxobutanoate + CO2 + NADH + H+ <=> D-erythro-3-Methylmalate + NAD+ (R00994, EC 1.1.1.85). Catalysed by 3-isopropylmalate dehydrogenase: leuB (D5085_14080).

[Arginine biosynthesis, ornithine => arginine (module M00844, partly present)]
1) Carbamoyl phosphate + L-Ornithine => L-Citrulline. Carbamoyl phosphate + L-Ornithine <=> Orthophosphate + L-Citrulline (R01398, EC 2.1.3.3). Catalysed by ornithine carbamoyltransferase: argF (D5085_16825).
2) L-Citrulline + L-Aspartate => N-(L-Arginino)succinate. Reaction R01954.
3) N-(L-Arginino)succinate => L-Arginine + Fumarate. N-(L-Arginino)succinate <=> Fumarate + L-Arginine (R01086, EC 4.3.2.1). Catalysed by argininosuccinate lyase: argH (D5085_16495).

[Further reactions]
  4-Phospho-L-aspartate => L-Aspartate 4-semialdehyde. L-Aspartate 4-semialdehyde + Orthophosphate + NADP+ <=> 4-Phospho-L-aspartate + NADPH + H+ (R02291, EC 1.2.1.11). Catalysed by aspartate-semialdehyde dehydrogenase: asd (D5085_14085).
  LL-2,6-Diaminoheptanedioate <=> meso-2,6-Diaminoheptanedioate (R02735, EC 5.1.1.7). Catalysed by diaminopimelate epimerase: D5085_03605.
  meso-2,6-Diaminoheptanedioate => L-Lysine. meso-2,6-Diaminoheptanedioate <=> L-Lysine + CO2 (R00451, EC 4.1.1.20). Catalysed by diaminopimelate decarboxylase: lysA (D5085_18710).
  2,3,4,5-Tetrahydrodipicolinate => N-Succinyl-2-L-amino-6-oxoheptanedioate. Succinyl-CoA + 2,3,4,5-Tetrahydrodipicolinate + H2O <=> CoA + N-Succinyl-2-L-amino-6-oxoheptanedioate (R04365, EC 2.3.1.117). Catalysed by 2,3,4,5-tetrahydropyridine-2,6-dicarboxylate N-succinyltransferase: dapD (D5085_16685).
  N-Acetyl-L-glutamate => N-Acetyl-L-glutamate 5-phosphate. ATP + N-Acetyl-L-glutamate <=> ADP + N-Acetyl-L-glutamate 5-phosphate (R02649, EC 2.7.2.8). Catalysed by acetylglutamate kinase: argB (D5085_17205).
  D-Glyceraldehyde 3-phosphate <=> 3-Phospho-D-glyceroyl phosphate. D-Glyceraldehyde 3-phosphate + Orthophosphate + NAD+ <=> 3-Phospho-D-glyceroyl phosphate + NADH + H+ (R01061, EC 1.2.1.12). Catalysed by glyceraldehyde 3-phosphate dehydrogenase (phosphorylating): gap (D5085_13985).
  Phosphoenolpyruvate => Pyruvate. ATP + Pyruvate <=> ADP + Phosphoenolpyruvate (R00200, EC 2.7.1.40). Catalysed by pyruvate kinase: pyk (D5085_01860), pyk (D5085_03525), pyk (D5085_13995).
  L-Threonine => 2-Oxobutanoate. L-Threonine <=> 2-Oxobutanoate + Ammonia (R00996, EC 4.3.1.19). Catalysed by threonine dehydratase: ilvA (D5085_13580).
  N-(5-Phospho-D-ribosyl)anthranilate <=> 1-(2-Carboxyphenylamino)-1-deoxy-D-ribulose 5-phosphate (R03509, EC 5.3.1.24). Catalysed by phosphoribosylanthranilate isomerase: D5085_02535.
  D-Ribulose 5-phosphate <=> D-Ribose 5-phosphate. D-Ribose 5-phosphate <=> D-Ribulose 5-phosphate (R01056, EC 5.3.1.6). Catalysed by ribose 5-phosphate isomerase A: rpiA (D5085_13575).
  3-Phosphonooxypyruvate <=> O-Phospho-L-serine. O-Phospho-L-serine + 2-Oxoglutarate <=> 3-Phosphonooxypyruvate + L-Glutamate (R04173, EC 2.6.1.52). Catalysed by phosphoserine aminotransferase: serC (D5085_17085).
  Chorismate <=> Prephenate (R01715, EC 5.4.99.5). Catalysed by chorismate mutase / prephenate dehydratase: pheA (D5085_17075).
  Prephenate => Phenylpyruvate. Prephenate <=> Phenylpyruvate + H2O + CO2 (R01373, EC 4.2.1.51). Catalysed by chorismate mutase / prephenate dehydratase: pheA.
  L-Arogenate => L-Phenylalanine. L-Arogenate <=> L-Phenylalanine + H2O + CO2 (R00691, EC 4.2.1.51). Catalysed by chorismate mutase / prephenate dehydratase: pheA.
  L-Serine => O-Acetyl-L-serine. L-Serine + Acetyl-CoA <=> O-Acetyl-L-serine + CoA (R00586, EC 2.3.1.30). Catalysed by serine O-acetyltransferase: cysE (D5085_11570).
  5-Phospho-alpha-D-ribose 1-diphosphate => 1-(5-Phospho-D-ribosyl)-ATP. 1-(5-Phospho-D-ribosyl)-ATP + Diphosphate <=> ATP + 5-Phospho-alpha-D-ribose 1-diphosphate (R01071, EC 2.4.2.17). Catalysed by ATP phosphoribosyltransferase: D5085_01695.
  Phosphoribosyl-AMP => 5-(5-Phospho-D-ribosylaminoformimino)-1-(5-phosphoribosyl)-imidazole-4-carboxamide. Phosphoribosyl-AMP + H2O <=> 5-(5-Phospho-D-ribosylaminoformimino)-1-(5-phosphoribosyl)-imidazole-4-carboxamide (R04037, EC 3.5.4.19). Catalysed by phosphoribosyl-AMP cyclohydrolase: hisI (D5085_07340).
  5-(5-Phospho-D-ribosylaminoformimino)-1-(5-phosphoribosyl)-imidazole-4-carboxamide <=> N-(5'-Phospho-D-1'-ribulosylformimino)-5-amino-1-(5''-phospho-D-ribosyl)-4-imidazolecarboxamide (R04640, EC 5.3.1.16). Catalysed by phosphoribosylformimino-5-aminoimidazole carboxamide ribotide isomerase: hisA (D5085_07350).
  N-(5'-Phospho-D-1'-ribulosylformimino)-5-amino-1-(5''-phospho-D-ribosyl)-4-imidazolecarboxamide => D-erythro-1-(Imidazol-4-yl)glycerol 3-phosphate. N-(5'-Phospho-D-1'-ribulosylformimino)-5-amino-1-(5''-phospho-D-ribosyl)-4-imidazolecarboxamide + L-Glutamine <=> D-erythro-1-(Imidazol-4-yl)glycerol 3-phosphate + 1-(5'-Phosphoribosyl)-5-amino-4-imidazolecarboxamide + L-Glutamate (R04558, EC 4.3.2.10). Catalysed by imidazole glycerol-phosphate synthase subunit HisF: hisF (D5085_07345); imidazole glycerol-phosphate synthase subunit HisH: hisH (D5085_07355).
  alpha-Isopropylmalate => (2R,3S)-3-Isopropylmalate. (2R,3S)-3-Isopropylmalate <=> alpha-Isopropylmalate (R10170, EC 4.2.1.33). Catalysed by 3-isopropylmalate/(R)-2-methylmalate dehydratase large subunit: leuC; 3-isopropylmalate/(R)-2-methylmalate dehydratase small subunit: leuD.
  (2R,3S)-3-Isopropylmalate => 4-Methyl-2-oxopentanoate. (2R,3S)-3-Isopropylmalate + NAD+ <=> 4-Methyl-2-oxopentanoate + CO2 + NADH + H+ (R10052, EC 1.1.1.85). Catalysed by 3-isopropylmalate dehydrogenase: leuB.
  L-Glutamine => L-Glutamate. 2 L-Glutamate + NADP+ <=> L-Glutamine + 2-Oxoglutarate + NADPH + H+ (R00114, EC 1.4.1.13). Catalysed by glutamate synthase (NADPH) large chain: D5085_08905.
  L-Serine => Pyruvate. L-Serine <=> Pyruvate + Ammonia (R00220, EC 4.3.1.19). Catalysed by threonine dehydratase: ilvA.
  O-Acetyl-L-serine => S-Sulfo-L-cysteine. O-Acetyl-L-serine + Thiosulfate <=> S-Sulfo-L-cysteine + Acetate (R03132, EC 2.5.1.144). Catalysed by S-sulfo-L-cysteine synthase (O-acetyl-L-serine-dependent): cysM (D5085_17385).
  L-Histidinol => L-Histidine. L-Histidinol + 2 NAD+ + H2O <=> L-Histidine + 2 NADH + 2 H+ (R01158, EC 1.1.1.23). Catalysed by histidinol dehydrogenase: hisD (D5085_01700).

[Modules complete in this genome]
  Valine/isoleucine biosynthesis, pyruvate => valine / 2-oxobutanoate => isoleucine (M00019)
  Shikimate pathway, phosphoenolpyruvate + erythrose-4P => chorismate (M00022)
  Tryptophan biosynthesis, chorismate => tryptophan (M00023)
  Histidine biosynthesis, PRPP => histidine (M00026)
  Ornithine biosynthesis, glutamate => ornithine (M00028)
  Ectoine biosynthesis, aspartate => ectoine (M00033)
  Glycolysis, core module involving three-carbon compounds (M00002)
  Lysine biosynthesis, succinyl-DAP pathway, aspartate => lysine (M00016)
  Isoleucine biosynthesis, threonine => 2-oxobutanoate => isoleucine (M00570)
  Leucine biosynthesis, 2-oxoisovalerate => 2-oxoisocaproate (M00432)
